modelSCE_galactosidase (edkerk/pcSecYeastSpecies): Reactions with no subsystem (part 46 of 120)
Organism: Saccharomyces cerevisiae S288C
21264 reactions and 874 genes.

reaction | equation | compartment | EC | gene rule | PMID
r_YLR328W_subunit_degradation | 521 H2O + 521 ATP + YLR328W_subunit → 521 H+ + 521 phosphate + 28 L-glutamate + 10 L-methionine + 21 L-alanine + 15 L-glutamine + 521 ADP + 28 L-aspartate + 19 L-glycine + 25 L-arginine + 14 L-asparagine + 33 L-serine + 4 L-cysteine + 21 L-histidine + 30 L-isoleucine + 26 L-proline + 15 L-threonine + 3 L-tryptophan + 16 L-tyrosine + 34 L-leucine + 25 L-lysine + 11 L-phenylalanine + 24 L-valine | cytoplasm | - | - | -
r_YLR342W_subunit_degradation | 2438 H2O + 2438 ATP + YLR342W_subunit → 2438 H+ + 2438 phosphate + 100 L-glutamate + 56 L-methionine + 138 L-alanine + 80 L-glutamine + 2438 ADP + 89 L-aspartate + 118 L-glycine + 102 L-arginine + 77 L-asparagine + 114 L-serine + 33 L-cysteine + 43 L-histidine + 134 L-isoleucine + 86 L-proline + 102 L-threonine + 37 L-tryptophan + 99 L-tyrosine + 175 L-leucine + 82 L-lysine + 115 L-phenylalanine + 97 L-valine | cytoplasm | - | - | -
r_YLR348C_subunit_degradation | 387 H2O + 387 ATP + YLR348C_subunit → 387 H+ + 387 phosphate + 10 L-glutamate + 15 L-methionine + 30 L-alanine + 7 L-glutamine + 387 ADP + 12 L-aspartate + 24 L-glycine + 15 L-arginine + 14 L-asparagine + 15 L-serine + 3 L-cysteine + 4 L-histidine + 13 L-isoleucine + 14 L-proline + 20 L-threonine + 4 L-tryptophan + 13 L-tyrosine + 31 L-leucine + 21 L-lysine + 14 L-phenylalanine + 20 L-valine | cytoplasm | - | - | -
r_YLR354C_subunit_degradation | 435 H2O + 435 ATP + YLR354C_subunit → 435 H+ + 435 phosphate + 27 L-glutamate + 5 L-methionine + 31 L-alanine + 12 L-glutamine + 435 ADP + 21 L-aspartate + 19 L-glycine + 10 L-arginine + 9 L-asparagine + 25 L-serine + 2 L-cysteine + 3 L-histidine + 24 L-isoleucine + 11 L-proline + 21 L-threonine + 2 L-tryptophan + 11 L-tyrosine + 27 L-leucine + 36 L-lysine + 14 L-phenylalanine + 26 L-valine | cytoplasm | - | - | -
r_YLR355C_subunit_degradation | 513 H2O + 513 ATP + YLR355C_subunit → 513 H+ + 513 phosphate + 26 L-glutamate + 9 L-methionine + 33 L-alanine + 12 L-glutamine + 513 ADP + 20 L-aspartate + 34 L-glycine + 26 L-arginine + 18 L-asparagine + 22 L-serine + 3 L-cysteine + 5 L-histidine + 18 L-isoleucine + 16 L-proline + 26 L-threonine + 7 L-tryptophan + 19 L-tyrosine + 34 L-leucine + 28 L-lysine + 16 L-phenylalanine + 24 L-valine | cytoplasm | - | - | -
r_YLR382C_subunit_degradation | 1162 H2O + 1162 ATP + YLR382C_subunit → 1162 H+ + 1162 phosphate + 56 L-glutamate + 25 L-methionine + 49 L-alanine + 34 L-glutamine + 1162 ADP + 51 L-aspartate + 47 L-glycine + 35 L-arginine + 47 L-asparagine + 59 L-serine + 12 L-cysteine + 16 L-histidine + 60 L-isoleucine + 54 L-proline + 46 L-threonine + 19 L-tryptophan + 27 L-tyrosine + 71 L-leucine + 80 L-lysine + 46 L-phenylalanine + 61 L-valine | cytoplasm | - | - | -
r_YLR393W_subunit_degradation | 362 H2O + 362 ATP + YLR393W_subunit → 362 H+ + 362 phosphate + 15 L-glutamate + 8 L-methionine + 19 L-alanine + 15 L-glutamine + 362 ADP + 14 L-aspartate + 13 L-glycine + 15 L-arginine + 11 L-asparagine + 23 L-serine + 3 L-cysteine + 3 L-histidine + 10 L-isoleucine + 11 L-proline + 16 L-threonine + 6 L-tryptophan + 9 L-tyrosine + 25 L-leucine + 27 L-lysine + 19 L-phenylalanine + 18 L-valine | cytoplasm | - | - | -
r_YLR395C_subunit_degradation | 101 H2O + 101 ATP + YLR395C_subunit → 101 H+ + 101 phosphate + L-glutamate + 5 L-methionine + 6 L-alanine + 3 L-glutamine + 101 ADP + L-aspartate + 5 L-glycine + 5 L-arginine + 2 L-asparagine + 5 L-serine + 2 L-cysteine + 2 L-histidine + 6 L-isoleucine + 4 L-proline + 4 L-threonine + 3 L-tyrosine + 3 L-leucine + 8 L-lysine + 8 L-phenylalanine + 6 L-valine | cytoplasm | - | - | -
r_YLR420W_subunit_degradation | 473 H2O + 473 ATP + YLR420W_subunit → 473 H+ + 473 phosphate + 22 L-glutamate + 7 L-methionine + 33 L-alanine + 12 L-glutamine + 473 ADP + 23 L-aspartate + 18 L-glycine + 6 L-arginine + 17 L-asparagine + 22 L-serine + 6 L-cysteine + 12 L-histidine + 25 L-isoleucine + 23 L-proline + 16 L-threonine + 3 L-tryptophan + 10 L-tyrosine + 29 L-leucine + 33 L-lysine + 19 L-phenylalanine + 29 L-valine | cytoplasm | - | - | -
r_YLR450W_SP_degradation | 27 H2O + 27 ATP + YLR450W_sp → 27 H+ + 27 phosphate + L-methionine + 2 L-alanine + 27 ADP + L-arginine + L-serine + L-cysteine + L-histidine + L-isoleucine + 2 L-proline + 2 L-threonine + 3 L-leucine + 2 L-lysine + 2 L-phenylalanine + 2 L-valine | cytoplasm | - | - | -
r_YML004C_subunit_degradation | 423 H2O + 423 ATP + YML004C_subunit → 423 H+ + 423 phosphate + 26 L-glutamate + 6 L-methionine + 11 L-alanine + 8 L-glutamine + 423 ADP + 18 L-aspartate + 26 L-glycine + 12 L-arginine + 21 L-asparagine + 23 L-serine + 7 L-cysteine + 13 L-histidine + 18 L-isoleucine + 17 L-proline + 17 L-threonine + 4 L-tryptophan + 14 L-tyrosine + 25 L-leucine + 28 L-lysine + 19 L-phenylalanine + 14 L-valine | cytoplasm | - | - | -
r_YML008C_subunit_degradation | 497 H2O + 497 ATP + YML008C_subunit → 497 H+ + 497 phosphate + 33 L-glutamate + 12 L-methionine + 36 L-alanine + 12 L-glutamine + 497 ADP + 23 L-aspartate + 29 L-glycine + 17 L-arginine + 19 L-asparagine + 18 L-serine + 4 L-cysteine + 8 L-histidine + 12 L-isoleucine + 11 L-proline + 22 L-threonine + 5 L-tryptophan + 23 L-tyrosine + 27 L-leucine + 30 L-lysine + 19 L-phenylalanine + 24 L-valine | cytoplasm | - | - | -
r_YML042W_subunit_degradation | 871 H2O + 871 ATP + YML042W_subunit → 871 H+ + 871 phosphate + 36 L-glutamate + 19 L-methionine + 32 L-alanine + 34 L-glutamine + 871 ADP + 39 L-aspartate + 31 L-glycine + 25 L-arginine + 44 L-asparagine + 56 L-serine + 7 L-cysteine + 20 L-histidine + 38 L-isoleucine + 35 L-proline + 33 L-threonine + 11 L-tryptophan + 29 L-tyrosine + 61 L-leucine + 54 L-lysine + 37 L-phenylalanine + 30 L-valine | cytoplasm | - | - | -
r_YML054C_subunit_degradation | 768 H2O + 768 ATP + YML054C_subunit → 768 H+ + 768 phosphate + 39 L-glutamate + 11 L-methionine + 45 L-alanine + 19 L-glutamine + 768 ADP + 36 L-aspartate + 38 L-glycine + 26 L-arginine + 27 L-asparagine + 36 L-serine + 8 L-cysteine + 9 L-histidine + 34 L-isoleucine + 34 L-proline + 30 L-threonine + 6 L-tryptophan + 19 L-tyrosine + 59 L-leucine + 55 L-lysine + 15 L-phenylalanine + 46 L-valine | cytoplasm | - | - | -
r_YML075C_SP_degradation | 27 H2O + 27 ATP + YML075C_sp → 27 H+ + 27 phosphate + 2 L-methionine + 2 L-alanine + L-glutamine + 27 ADP + L-glycine + L-arginine + L-serine + L-isoleucine + 3 L-proline + L-tyrosine + 2 L-leucine + 3 L-lysine + 2 L-phenylalanine + L-valine | cytoplasm | - | - | -
r_YML081C_A_subunit_degradation | 76 H2O + 76 ATP + YML081C_A_subunit → 76 H+ + 76 phosphate + 2 L-glutamate + 3 L-methionine + 6 L-alanine + 76 ADP + 3 L-aspartate + 4 L-glycine + 3 L-arginine + 3 L-asparagine + 3 L-serine + 2 L-isoleucine + 5 L-proline + 2 L-threonine + L-tryptophan + 3 L-tyrosine + 3 L-leucine + 6 L-lysine + 6 L-phenylalanine + 5 L-valine | cytoplasm | - | - | -
r_YML082W_subunit_degradation | 843 H2O + 843 ATP + YML082W_subunit → 843 H+ + 843 phosphate + 64 L-glutamate + 13 L-methionine + 34 L-alanine + 20 L-glutamine + 843 ADP + 36 L-aspartate + 38 L-glycine + 32 L-arginine + 29 L-asparagine + 45 L-serine + 12 L-cysteine + 16 L-histidine + 43 L-isoleucine + 26 L-proline + 32 L-threonine + 6 L-tryptophan + 27 L-tyrosine + 63 L-leucine + 43 L-lysine + 35 L-phenylalanine + 36 L-valine | cytoplasm | - | - | -
r_YML086C_subunit_degradation | 683 H2O + 683 ATP + YML086C_subunit → 683 H+ + 683 phosphate + 31 L-glutamate + 11 L-methionine + 27 L-alanine + 15 L-glutamine + 683 ADP + 27 L-aspartate + 35 L-glycine + 20 L-arginine + 31 L-asparagine + 42 L-serine + 8 L-cysteine + 9 L-histidine + 29 L-isoleucine + 27 L-proline + 35 L-threonine + 15 L-tryptophan + 20 L-tyrosine + 43 L-leucine + 35 L-lysine + 28 L-phenylalanine + 39 L-valine | cytoplasm | - | - | -
r_YML106W_subunit_degradation | 293 H2O + 293 ATP + YML106W_subunit → 293 H+ + 293 phosphate + 16 L-glutamate + 4 L-methionine + 22 L-alanine + 10 L-glutamine + 293 ADP + 9 L-aspartate + 19 L-glycine + 6 L-arginine + 9 L-asparagine + 16 L-serine + 2 L-cysteine + 2 L-histidine + 27 L-isoleucine + 5 L-proline + 10 L-threonine + 9 L-tyrosine + 21 L-leucine + 17 L-lysine + 11 L-phenylalanine + 12 L-valine | cytoplasm | - | - | -
r_YML110C_subunit_degradation | 399 H2O + 399 ATP + YML110C_subunit → 399 H+ + 399 phosphate + 20 L-glutamate + 11 L-methionine + 17 L-alanine + 10 L-glutamine + 399 ADP + 21 L-aspartate + 21 L-glycine + 14 L-arginine + 13 L-asparagine + 28 L-serine + 4 L-cysteine + 6 L-histidine + 20 L-isoleucine + 11 L-proline + 13 L-threonine + 3 L-tryptophan + 11 L-tyrosine + 24 L-leucine + 24 L-lysine + 18 L-phenylalanine + 19 L-valine | cytoplasm | - | - | -
r_YML120C_subunit_degradation | 666 H2O + 666 ATP + YML120C_subunit → 666 H+ + 666 phosphate + 31 L-glutamate + 7 L-methionine + 41 L-alanine + 15 L-glutamine + 666 ADP + 20 L-aspartate + 33 L-glycine + 22 L-arginine + 29 L-asparagine + 36 L-serine + 11 L-histidine + 34 L-isoleucine + 26 L-proline + 31 L-threonine + 4 L-tryptophan + 18 L-tyrosine + 56 L-leucine + 43 L-lysine + 28 L-phenylalanine + 29 L-valine | cytoplasm | - | - | -
r_YML125C_SP_degradation | 27 H2O + 27 ATP + YML125C_sp → 27 H+ + 27 phosphate + 3 L-glutamate + L-methionine + 27 ADP + 2 L-aspartate + 2 L-glycine + L-asparagine + L-serine + L-histidine + 4 L-isoleucine + L-proline + L-threonine + L-tyrosine + L-leucine + L-lysine + L-valine | cytoplasm | - | - | -
r_YML126C_subunit_degradation | 638 H2O + 638 ATP + YML126C_subunit → 638 H+ + 638 phosphate + 23 L-glutamate + 9 L-methionine + 32 L-alanine + 21 L-glutamine + 638 ADP + 33 L-aspartate + 34 L-glycine + 17 L-arginine + 27 L-asparagine + 35 L-serine + 8 L-cysteine + 8 L-histidine + 29 L-isoleucine + 16 L-proline + 31 L-threonine + 4 L-tryptophan + 28 L-tyrosine + 42 L-leucine + 43 L-lysine + 18 L-phenylalanine + 34 L-valine | cytoplasm | - | - | -
r_YML130C_SP_degradation | 23 H2O + 23 ATP + YML130C_sp → 23 H+ + 23 phosphate + L-methionine + 4 L-alanine + 23 ADP + 2 L-arginine + L-serine + L-cysteine + L-isoleucine + 4 L-threonine + 3 L-leucine + L-phenylalanine | cytoplasm | - | - | -
r_YMR006C_SP_degradation | 24 H2O + 24 ATP + YMR006C_sp → 24 H+ + 24 phosphate + L-methionine + 2 L-alanine + 2 L-glutamine + 24 ADP + L-glycine + L-arginine + L-asparagine + 4 L-serine + 2 L-isoleucine + 5 L-leucine | cytoplasm | - | - | -
r_YMR008C_SP_degradation | 28 H2O + 28 ATP + YMR008C_sp → 28 H+ + 28 phosphate + L-glutamate + L-methionine + 3 L-alanine + L-glutamine + 28 ADP + 2 L-asparagine + 3 L-serine + 2 L-threonine + 5 L-leucine + L-lysine + 3 L-valine | cytoplasm | - | - | -
r_YMR056C_subunit_degradation | 401 H2O + 401 ATP + YMR056C_subunit → 401 H+ + 401 phosphate + 8 L-glutamate + 10 L-methionine + 27 L-alanine + 13 L-glutamine + 401 ADP + 15 L-aspartate + 34 L-glycine + 18 L-arginine + 7 L-asparagine + 22 L-serine + 3 L-cysteine + 3 L-histidine + 13 L-isoleucine + 5 L-proline + 19 L-threonine + 3 L-tryptophan + 15 L-tyrosine + 37 L-leucine + 21 L-lysine + 20 L-phenylalanine + 17 L-valine | cytoplasm | - | - | -
r_YMR058W_SP_degradation | 27 H2O + 27 ATP + YMR058W_sp → 27 H+ + 27 phosphate + 2 L-methionine + 4 L-alanine + L-glutamine + 27 ADP + L-asparagine + 3 L-serine + L-isoleucine + L-threonine + 6 L-leucine + L-phenylalanine + L-valine | cytoplasm | - | - | -
r_YMR062C_subunit_degradation | 573 H2O + 573 ATP + YMR062C_subunit → 573 H+ + 573 phosphate + 20 L-glutamate + 13 L-methionine + 34 L-alanine + 15 L-glutamine + 573 ADP + 28 L-aspartate + 32 L-glycine + 13 L-arginine + 29 L-asparagine + 35 L-serine + 7 L-cysteine + 2 L-histidine + 29 L-isoleucine + 10 L-proline + 37 L-threonine + 3 L-tryptophan + 8 L-tyrosine + 41 L-leucine + 35 L-lysine + 18 L-phenylalanine + 33 L-valine | cytoplasm | - | - | -
r_YMR083W_subunit_degradation | 487 H2O + 487 ATP + YMR083W_subunit → 487 H+ + 487 phosphate + 20 L-glutamate + 6 L-methionine + 31 L-alanine + 10 L-glutamine + 487 ADP + 18 L-aspartate + 39 L-glycine + 11 L-arginine + 12 L-asparagine + 26 L-serine + 7 L-cysteine + 9 L-histidine + 22 L-isoleucine + 16 L-proline + 19 L-threonine + 5 L-tryptophan + 12 L-tyrosine + 33 L-leucine + 32 L-lysine + 12 L-phenylalanine + 36 L-valine | cytoplasm | - | - | -
r_YMR099C_subunit_degradation | 386 H2O + 386 ATP + YMR099C_subunit → 386 H+ + 386 phosphate + 24 L-glutamate + 7 L-methionine + 14 L-alanine + 15 L-glutamine + 386 ADP + 14 L-aspartate + 16 L-glycine + 5 L-arginine + 12 L-asparagine + 17 L-serine + 2 L-cysteine + 9 L-histidine + 17 L-isoleucine + 17 L-proline + 21 L-threonine + 8 L-tryptophan + 12 L-tyrosine + 31 L-leucine + 26 L-lysine + 10 L-phenylalanine + 21 L-valine | cytoplasm | - | - | -
r_YMR101C_subunit_degradation | 445 H2O + 445 ATP + YMR101C_subunit → 445 H+ + 445 phosphate + 20 L-glutamate + 15 L-methionine + 13 L-alanine + 9 L-glutamine + 445 ADP + 15 L-aspartate + 12 L-glycine + 19 L-arginine + 17 L-asparagine + 28 L-serine + 5 L-cysteine + 9 L-histidine + 24 L-isoleucine + 14 L-proline + 16 L-threonine + 5 L-tryptophan + 12 L-tyrosine + 33 L-leucine + 32 L-lysine + 25 L-phenylalanine + 21 L-valine | cytoplasm | - | - | -
r_YMR108W_subunit_degradation | 893 H2O + 893 ATP + YMR108W_subunit → 893 H+ + 893 phosphate + 39 L-glutamate + 22 L-methionine + 65 L-alanine + 32 L-glutamine + 893 ADP + 32 L-aspartate + 54 L-glycine + 30 L-arginine + 30 L-asparagine + 42 L-serine + 3 L-cysteine + 16 L-histidine + 37 L-isoleucine + 44 L-proline + 43 L-threonine + 7 L-tryptophan + 14 L-tyrosine + 52 L-leucine + 45 L-lysine + 27 L-phenylalanine + 54 L-valine | cytoplasm | - | - | -
r_YMR110C_subunit_degradation | 691 H2O + 691 ATP + YMR110C_subunit → 691 H+ + 691 phosphate + 34 L-glutamate + 10 L-methionine + 29 L-alanine + 13 L-glutamine + 691 ADP + 28 L-aspartate + 30 L-glycine + 20 L-arginine + 29 L-asparagine + 39 L-serine + 7 L-cysteine + 11 L-histidine + 48 L-isoleucine + 31 L-proline + 31 L-threonine + 4 L-tryptophan + 20 L-tyrosine + 48 L-leucine + 38 L-lysine + 32 L-phenylalanine + 31 L-valine | cytoplasm | - | - | -
r_YMR145C_subunit_degradation | 728 H2O + 728 ATP + YMR145C_subunit → 728 H+ + 728 phosphate + 29 L-glutamate + 11 L-methionine + 47 L-alanine + 19 L-glutamine + 728 ADP + 32 L-aspartate + 33 L-glycine + 25 L-arginine + 22 L-asparagine + 43 L-serine + 2 L-cysteine + 7 L-histidine + 26 L-isoleucine + 21 L-proline + 32 L-threonine + 7 L-tryptophan + 27 L-tyrosine + 59 L-leucine + 51 L-lysine + 24 L-phenylalanine + 44 L-valine | cytoplasm | - | - | -
r_YMR189W_subunit_degradation | 1344 H2O + 1344 ATP + YMR189W_subunit → 1344 H+ + 1344 phosphate + 55 L-glutamate + 28 L-methionine + 74 L-alanine + 35 L-glutamine + 1344 ADP + 54 L-aspartate + 62 L-glycine + 42 L-arginine + 53 L-asparagine + 86 L-serine + 17 L-cysteine + 34 L-histidine + 68 L-isoleucine + 57 L-proline + 61 L-threonine + 5 L-tryptophan + 34 L-tyrosine + 116 L-leucine + 63 L-lysine + 35 L-phenylalanine + 56 L-valine | cytoplasm | - | - | -
r_YMR202W_SP_degradation | 27 H2O + 27 ATP + YMR202W_sp → 27 H+ + 27 phosphate + 2 L-methionine + 27 ADP + 2 L-glycine + L-asparagine + 2 L-isoleucine + L-proline + L-tyrosine + 5 L-leucine + L-lysine + 3 L-phenylalanine + 3 L-valine | cytoplasm | - | - | -
r_YMR207C_subunit_degradation | 2759 H2O + 2759 ATP + YMR207C_subunit → 2759 H+ + 2759 phosphate + 149 L-glutamate + 45 L-methionine + 109 L-alanine + 74 L-glutamine + 2759 ADP + 118 L-aspartate + 125 L-glycine + 119 L-arginine + 117 L-asparagine + 159 L-serine + 21 L-cysteine + 43 L-histidine + 178 L-isoleucine + 92 L-proline + 94 L-threonine + 25 L-tryptophan + 81 L-tyrosine + 209 L-leucine + 155 L-lysine + 85 L-phenylalanine + 126 L-valine | cytoplasm | - | - | -
r_YMR226C_subunit_degradation | 347 H2O + 347 ATP + YMR226C_subunit → 347 H+ + 347 phosphate + 16 L-glutamate + 4 L-methionine + 31 L-alanine + 12 L-glutamine + 347 ADP + 17 L-aspartate + 16 L-glycine + 12 L-arginine + 14 L-asparagine + 12 L-serine + L-cysteine + 3 L-histidine + 25 L-isoleucine + 9 L-proline + 19 L-threonine + 6 L-tyrosine + 24 L-leucine + 20 L-lysine + 10 L-phenylalanine + 17 L-valine | cytoplasm | - | - | -
r_YMR241W_subunit_degradation | 408 H2O + 408 ATP + YMR241W_subunit → 408 H+ + 408 phosphate + 16 L-glutamate + 10 L-methionine + 23 L-alanine + 9 L-glutamine + 408 ADP + 5 L-aspartate + 36 L-glycine + 14 L-arginine + 18 L-asparagine + 21 L-serine + 3 L-cysteine + 3 L-histidine + 19 L-isoleucine + 11 L-proline + 24 L-threonine + 7 L-tryptophan + 8 L-tyrosine + 24 L-leucine + 25 L-lysine + 14 L-phenylalanine + 25 L-valine | cytoplasm | - | - | -
r_YMR243C_subunit_degradation | 574 H2O + 574 ATP + YMR243C_subunit → 574 H+ + 574 phosphate + 19 L-glutamate + 7 L-methionine + 36 L-alanine + 13 L-glutamine + 574 ADP + 26 L-aspartate + 27 L-glycine + 18 L-arginine + 22 L-asparagine + 51 L-serine + 5 L-cysteine + 25 L-histidine + 45 L-isoleucine + 17 L-proline + 17 L-threonine + 5 L-tryptophan + 9 L-tyrosine + 45 L-leucine + 12 L-lysine + 16 L-phenylalanine + 28 L-valine | cytoplasm | - | - | -
r_YMR256C_subunit_degradation | 78 H2O + 78 ATP + YMR256C_subunit → 78 H+ + 78 phosphate + 2 L-methionine + 8 L-alanine + 3 L-glutamine + 78 ADP + L-glycine + 3 L-arginine + 2 L-asparagine + 3 L-serine + L-histidine + 6 L-isoleucine + 5 L-proline + 2 L-threonine + 2 L-tryptophan + 4 L-tyrosine + 6 L-leucine + 6 L-lysine + 3 L-phenylalanine + 4 L-valine | cytoplasm | - | - | -
r_YMR267W_subunit_degradation | 403 H2O + 403 ATP + YMR267W_subunit → 403 H+ + 403 phosphate + 21 L-glutamate + 5 L-methionine + 8 L-alanine + 12 L-glutamine + 403 ADP + 19 L-aspartate + 19 L-glycine + 11 L-arginine + 22 L-asparagine + 19 L-serine + 4 L-cysteine + 8 L-histidine + 23 L-isoleucine + 16 L-proline + 17 L-threonine + 6 L-tryptophan + 11 L-tyrosine + 30 L-leucine + 29 L-lysine + 12 L-phenylalanine + 19 L-valine | cytoplasm | - | - | -
r_YMR281W_SP_degradation | 27 H2O + 27 ATP + YMR281W_sp → 27 H+ + 27 phosphate + 2 L-methionine + 27 ADP + 2 L-arginine + L-asparagine + L-serine + L-isoleucine + 2 L-threonine + L-tyrosine + 4 L-leucine + 5 L-lysine + L-phenylalanine + L-valine | cytoplasm | - | - | -
r_YMR293C_subunit_degradation | 603 H2O + 603 ATP + YMR293C_subunit → 603 H+ + 603 phosphate + 24 L-glutamate + 8 L-methionine + 20 L-alanine + 5 L-glutamine + 603 ADP + 26 L-aspartate + 37 L-glycine + 19 L-arginine + 23 L-asparagine + 49 L-serine + 6 L-cysteine + 7 L-histidine + 34 L-isoleucine + 27 L-proline + 23 L-threonine + 17 L-tyrosine + 50 L-leucine + 37 L-lysine + 22 L-phenylalanine + 31 L-valine | cytoplasm | - | - | -
r_YMR298W_SP_degradation | 27 H2O + 27 ATP + YMR298W_sp → 27 H+ + 27 phosphate + L-methionine + 2 L-alanine + L-glutamine + 27 ADP + 2 L-serine + 3 L-isoleucine + 4 L-proline + 3 L-threonine + 4 L-lysine + L-phenylalanine | cytoplasm | - | - | -
r_YMR301C_subunit_degradation | 897 H2O + 897 ATP + YMR301C_subunit → 897 H+ + 897 phosphate + 29 L-glutamate + 16 L-methionine + 49 L-alanine + 27 L-glutamine + 897 ADP + 35 L-aspartate + 41 L-glycine + 40 L-arginine + 34 L-asparagine + 44 L-serine + 4 L-cysteine + 11 L-histidine + 56 L-isoleucine + 23 L-proline + 46 L-threonine + 8 L-tryptophan + 16 L-tyrosine + 80 L-leucine + 47 L-lysine + 37 L-phenylalanine + 48 L-valine | cytoplasm | - | - | -
r_YMR313C_subunit_degradation | 834 H2O + 834 ATP + YMR313C_subunit → 834 H+ + 834 phosphate + 41 L-glutamate + 15 L-methionine + 26 L-alanine + 22 L-glutamine + 834 ADP + 24 L-aspartate + 27 L-glycine + 30 L-arginine + 43 L-asparagine + 43 L-serine + 12 L-cysteine + 12 L-histidine + 54 L-isoleucine + 32 L-proline + 39 L-threonine + 7 L-tryptophan + 27 L-tyrosine + 80 L-leucine + 43 L-lysine + 27 L-phenylalanine + 39 L-valine | cytoplasm | - | - | -
r_YNL003C_subunit_degradation | 369 H2O + 369 ATP + YNL003C_subunit → 369 H+ + 369 phosphate + 11 L-glutamate + 9 L-methionine + 24 L-alanine + 10 L-glutamine + 369 ADP + 6 L-aspartate + 27 L-glycine + 14 L-arginine + 8 L-asparagine + 28 L-serine + 4 L-cysteine + 3 L-histidine + 20 L-isoleucine + 11 L-proline + 24 L-threonine + 5 L-tryptophan + 11 L-tyrosine + 25 L-leucine + 16 L-lysine + 15 L-phenylalanine + 14 L-valine | cytoplasm | - | - | -
r_YNL029C_SP_degradation | 27 H2O + 27 ATP + YNL029C_sp → 27 H+ + 27 phosphate + L-methionine + 2 L-alanine + 27 ADP + L-glycine + 2 L-arginine + 2 L-asparagine + 2 L-cysteine + L-histidine + 3 L-isoleucine + 2 L-threonine + 4 L-leucine + L-phenylalanine | cytoplasm | - | - | -
r_YNL037C_subunit_degradation | 468 H2O + 468 ATP + YNL037C_subunit → 468 H+ + 468 phosphate + 22 L-glutamate + 9 L-methionine + 29 L-alanine + 8 L-glutamine + 468 ADP + 18 L-aspartate + 32 L-glycine + 18 L-arginine + 19 L-asparagine + 20 L-serine + 10 L-histidine + 32 L-isoleucine + 13 L-proline + 30 L-threonine + 2 L-tryptophan + 8 L-tyrosine + 28 L-leucine + 26 L-lysine + 12 L-phenylalanine + 25 L-valine | cytoplasm | - | - | -
r_YNL048W_SP_degradation | 27 H2O + 27 ATP + YNL048W_sp → 27 H+ + 27 phosphate + 2 L-glutamate + L-methionine + L-alanine + 27 ADP + 2 L-glycine + 2 L-asparagine + 2 L-serine + L-histidine + L-threonine + L-tryptophan + L-tyrosine + 3 L-lysine + 3 L-phenylalanine + L-valine | cytoplasm | - | - | -
r_YNL052W_subunit_degradation | 198 H2O + 198 ATP + YNL052W_subunit → 198 H+ + 198 phosphate + 8 L-glutamate + 6 L-methionine + 14 L-alanine + 11 L-glutamine + 198 ADP + 5 L-aspartate + 12 L-glycine + 9 L-arginine + 7 L-asparagine + 15 L-serine + L-histidine + 4 L-isoleucine + 6 L-proline + 7 L-threonine + 6 L-tryptophan + 4 L-tyrosine + 13 L-leucine + 11 L-lysine + 5 L-phenylalanine + 10 L-valine | cytoplasm | - | - | -
r_YNL071W_subunit_degradation | 626 H2O + 626 ATP + YNL071W_subunit → 626 H+ + 626 phosphate + 34 L-glutamate + 11 L-methionine + 55 L-alanine + 18 L-glutamine + 626 ADP + 22 L-aspartate + 25 L-glycine + 18 L-arginine + 20 L-asparagine + 46 L-serine + 3 L-cysteine + 3 L-histidine + 36 L-isoleucine + 29 L-proline + 36 L-threonine + 2 L-tryptophan + 9 L-tyrosine + 34 L-leucine + 39 L-lysine + 13 L-phenylalanine + 30 L-valine | cytoplasm | - | - | -
r_YNL073W_subunit_degradation | 748 H2O + 748 ATP + YNL073W_subunit → 748 H+ + 748 phosphate + 35 L-glutamate + 13 L-methionine + 21 L-alanine + 27 L-glutamine + 748 ADP + 31 L-aspartate + 28 L-glycine + 30 L-arginine + 35 L-asparagine + 44 L-serine + 9 L-cysteine + 9 L-histidine + 36 L-isoleucine + 27 L-proline + 29 L-threonine + 4 L-tryptophan + 20 L-tyrosine + 72 L-leucine + 48 L-lysine + 30 L-phenylalanine + 29 L-valine | cytoplasm | - | - | -
r_YNL129W_subunit_degradation | 312 H2O + 312 ATP + YNL129W_subunit → 312 H+ + 312 phosphate + 12 L-glutamate + 3 L-methionine + 13 L-alanine + 6 L-glutamine + 312 ADP + 25 L-aspartate + 9 L-glycine + 7 L-arginine + 13 L-asparagine + 14 L-serine + 3 L-cysteine + 5 L-histidine + 17 L-isoleucine + 9 L-proline + 12 L-threonine + 4 L-tryptophan + 10 L-tyrosine + 20 L-leucine + 28 L-lysine + 14 L-phenylalanine + 17 L-valine | cytoplasm | - | - | -
r_YNL130C_subunit_degradation | 510 H2O + 510 ATP + YNL130C_subunit → 510 H+ + 510 phosphate + 10 L-glutamate + 15 L-methionine + 23 L-alanine + 15 L-glutamine + 510 ADP + 14 L-aspartate + 22 L-glycine + 8 L-arginine + 11 L-asparagine + 29 L-serine + 8 L-cysteine + 11 L-histidine + 37 L-isoleucine + 18 L-proline + 29 L-threonine + 7 L-tryptophan + 23 L-tyrosine + 41 L-leucine + 11 L-lysine + 37 L-phenylalanine + 25 L-valine | cytoplasm | - | - | -
r_YNL142W_SP_degradation | 27 H2O + 27 ATP + YNL142W_sp → 27 H+ + 27 phosphate + L-glutamate + L-methionine + 27 ADP + 5 L-glycine + 2 L-asparagine + 2 L-serine + L-proline + 6 L-threonine + L-tyrosine + L-leucine + L-phenylalanine | cytoplasm | - | - | -
r_YNL169C_subunit_degradation | 650 H2O + 650 ATP + YNL169C_subunit → 650 H+ + 650 phosphate + 30 L-glutamate + 15 L-methionine + 25 L-alanine + 17 L-glutamine + 650 ADP + 21 L-aspartate + 36 L-glycine + 29 L-arginine + 28 L-asparagine + 43 L-serine + 5 L-cysteine + 12 L-histidine + 21 L-isoleucine + 22 L-proline + 26 L-threonine + 8 L-tryptophan + 13 L-tyrosine + 48 L-leucine + 32 L-lysine + 33 L-phenylalanine + 37 L-valine | cytoplasm | - | - | -
r_YNL202W_subunit_degradation | 379 H2O + 379 ATP + YNL202W_subunit → 379 H+ + 379 phosphate + 14 L-glutamate + 4 L-methionine + 36 L-alanine + 7 L-glutamine + 379 ADP + 14 L-aspartate + 29 L-glycine + 9 L-arginine + 12 L-asparagine + 15 L-serine + 5 L-cysteine + 4 L-histidine + 16 L-isoleucine + 8 L-proline + 17 L-threonine + 2 L-tryptophan + 7 L-tyrosine + 27 L-leucine + 27 L-lysine + 15 L-phenylalanine + 25 L-valine | cytoplasm | - | - | -
r_YNL219C_SP_degradation | 27 H2O + 27 ATP + YNL219C_sp → 27 H+ + 27 phosphate + L-methionine + L-alanine + 27 ADP + L-arginine + L-asparagine + L-serine + L-cysteine + 2 L-isoleucine + 2 L-threonine + L-tyrosine + 6 L-leucine + L-lysine + L-phenylalanine + 2 L-valine | cytoplasm | - | - | -
r_YNL256W_subunit_degradation | 1071 H2O + 1071 ATP + YNL256W_subunit → 1071 H+ + 1071 phosphate + 55 L-glutamate + 20 L-methionine + 39 L-alanine + 31 L-glutamine + 1071 ADP + 52 L-aspartate + 38 L-glycine + 35 L-arginine + 44 L-asparagine + 67 L-serine + 12 L-cysteine + 21 L-histidine + 71 L-isoleucine + 38 L-proline + 41 L-threonine + 7 L-tryptophan + 20 L-tyrosine + 76 L-leucine + 60 L-lysine + 36 L-phenylalanine + 62 L-valine | cytoplasm | - | - | -
r_YNL267W_subunit_degradation | 1385 H2O + 1385 ATP + YNL267W_subunit → 1385 H+ + 1385 phosphate + 74 L-glutamate + 28 L-methionine + 71 L-alanine + 47 L-glutamine + 1385 ADP + 69 L-aspartate + 48 L-glycine + 53 L-arginine + 75 L-asparagine + 107 L-serine + 8 L-cysteine + 22 L-histidine + 60 L-isoleucine + 32 L-proline + 60 L-threonine + 5 L-tryptophan + 27 L-tyrosine + 109 L-leucine + 78 L-lysine + 44 L-phenylalanine + 50 L-valine | cytoplasm | - | - | -
r_YNL292W_subunit_degradation | 523 H2O + 523 ATP + YNL292W_subunit → 523 H+ + 523 phosphate + 41 L-glutamate + 8 L-methionine + 25 L-alanine + 20 L-glutamine + 523 ADP + 22 L-aspartate + 23 L-glycine + 15 L-arginine + 14 L-asparagine + 31 L-serine + 2 L-cysteine + 8 L-histidine + 19 L-isoleucine + 15 L-proline + 24 L-threonine + 2 L-tryptophan + 12 L-tyrosine + 36 L-leucine + 44 L-lysine + 12 L-phenylalanine + 31 L-valine | cytoplasm | - | - | -
r_YNL315C_subunit_degradation | 413 H2O + 413 ATP + YNL315C_subunit → 413 H+ + 413 phosphate + 24 L-glutamate + 12 L-methionine + 15 L-alanine + 23 L-glutamine + 413 ADP + 14 L-aspartate + 11 L-glycine + 15 L-arginine + 18 L-asparagine + 22 L-serine + 2 L-cysteine + 9 L-histidine + 13 L-isoleucine + 18 L-proline + 16 L-threonine + 4 L-tryptophan + 7 L-tyrosine + 31 L-leucine + 29 L-lysine + 16 L-phenylalanine + 20 L-valine | cytoplasm | - | - | -
r_YNR001C_subunit_degradation | 622 H2O + 622 ATP + YNR001C_subunit → 622 H+ + 622 phosphate + 39 L-glutamate + 6 L-methionine + 41 L-alanine + 15 L-glutamine + 622 ADP + 19 L-aspartate + 35 L-glycine + 21 L-arginine + 13 L-asparagine + 36 L-serine + L-cysteine + 13 L-histidine + 25 L-isoleucine + 23 L-proline + 26 L-threonine + 6 L-tryptophan + 20 L-tyrosine + 57 L-leucine + 39 L-lysine + 18 L-phenylalanine + 27 L-valine | cytoplasm | - | - | -
r_YNR030W_SP_degradation | 27 H2O + 27 ATP + YNR030W_sp → 27 H+ + 27 phosphate + L-methionine + L-alanine + L-glutamine + 27 ADP + L-aspartate + L-arginine + 2 L-serine + L-histidine + 2 L-isoleucine + 2 L-threonine + L-tryptophan + 4 L-leucine + L-phenylalanine + 3 L-valine | cytoplasm | - | - | -
r_YNR041C_subunit_degradation | 483 H2O + 483 ATP + YNR041C_subunit → 483 H+ + 483 phosphate + 7 L-glutamate + 16 L-methionine + 33 L-alanine + 8 L-glutamine + 483 ADP + 10 L-aspartate + 35 L-glycine + 21 L-arginine + 8 L-asparagine + 36 L-serine + 6 L-cysteine + L-histidine + 22 L-isoleucine + 19 L-proline + 17 L-threonine + 12 L-tryptophan + 15 L-tyrosine + 48 L-leucine + 20 L-lysine + 19 L-phenylalanine + 20 L-valine | cytoplasm | - | - | -
r_YNR060W_SP_degradation | 23 H2O + 23 ATP + YNR060W_sp → 23 H+ + 23 phosphate + L-methionine + 2 L-alanine + L-glutamine + 23 ADP + 2 L-serine + L-histidine + 2 L-isoleucine + 5 L-leucine + 3 L-phenylalanine + L-valine | cytoplasm | - | - | -
r_YNR067C_SP_degradation | 20 H2O + 20 ATP + YNR067C_sp → 20 H+ + 20 phosphate + L-glutamate + L-methionine + L-glutamine + 20 ADP + L-serine + L-cysteine + L-threonine + L-tyrosine + 6 L-leucine + 2 L-phenylalanine + L-valine | cytoplasm | - | - | -
r_YOL011W_SP_degradation | 33 H2O + 33 ATP + YOL011W_sp → 33 H+ + 33 phosphate + L-methionine + 4 L-alanine + L-glutamine + 33 ADP + L-arginine + L-asparagine + 3 L-serine + L-cysteine + 6 L-isoleucine + L-proline + L-tyrosine + 3 L-leucine + L-lysine + 2 L-phenylalanine | cytoplasm | - | - | -
r_YOL033W_subunit_degradation | 696 H2O + 696 ATP + YOL033W_subunit → 696 H+ + 696 phosphate + 35 L-glutamate + 13 L-methionine + 27 L-alanine + 15 L-glutamine + 696 ADP + 28 L-aspartate + 28 L-glycine + 29 L-arginine + 26 L-asparagine + 39 L-serine + 11 L-cysteine + 16 L-histidine + 35 L-isoleucine + 26 L-proline + 24 L-threonine + 5 L-tryptophan + 20 L-tyrosine + 65 L-leucine + 51 L-lysine + 26 L-phenylalanine + 18 L-valine | cytoplasm | - | - | -
r_YOL052C_subunit_degradation | 514 H2O + 514 ATP + YOL052C_subunit → 514 H+ + 514 phosphate + 30 L-glutamate + 10 L-methionine + 15 L-alanine + 14 L-glutamine + 514 ADP + 28 L-aspartate + 14 L-glycine + 9 L-arginine + 20 L-asparagine + 28 L-serine + 8 L-cysteine + 12 L-histidine + 19 L-isoleucine + 13 L-proline + 31 L-threonine + 6 L-tryptophan + 19 L-tyrosine + 40 L-leucine + 35 L-lysine + 28 L-phenylalanine + 18 L-valine | cytoplasm | - | - | -
r_YOL068C_subunit_degradation | 653 H2O + 653 ATP + YOL068C_subunit → 653 H+ + 653 phosphate + 25 L-glutamate + 15 L-methionine + 21 L-alanine + 18 L-glutamine + 653 ADP + 33 L-aspartate + 20 L-glycine + 18 L-arginine + 31 L-asparagine + 30 L-serine + 11 L-cysteine + 14 L-histidine + 38 L-isoleucine + 25 L-proline + 27 L-threonine + 3 L-tryptophan + 16 L-tyrosine + 56 L-leucine + 48 L-lysine + 27 L-phenylalanine + 28 L-valine | cytoplasm | - | - | -
r_YOL077W_A_subunit_degradation | 88 H2O + 88 ATP + YOL077W_A_subunit → 88 H+ + 88 phosphate + 4 L-glutamate + 3 L-methionine + 6 L-alanine + 2 L-glutamine + 88 ADP + 4 L-aspartate + 5 L-glycine + 3 L-asparagine + 2 L-serine + 3 L-histidine + 4 L-isoleucine + 5 L-proline + 3 L-threonine + 2 L-tyrosine + 7 L-leucine + 10 L-lysine + 3 L-phenylalanine + 3 L-valine | cytoplasm | - | - | -
r_YOL096C_subunit_degradation | 405 H2O + 405 ATP + YOL096C_subunit → 405 H+ + 405 phosphate + 22 L-glutamate + 12 L-methionine + 10 L-alanine + 15 L-glutamine + 405 ADP + 19 L-aspartate + 16 L-glycine + 18 L-arginine + 16 L-asparagine + 18 L-serine + 9 L-cysteine + 9 L-histidine + 22 L-isoleucine + 10 L-proline + 16 L-threonine + 7 L-tryptophan + 8 L-tyrosine + 31 L-leucine + 21 L-lysine + 14 L-phenylalanine + 20 L-valine | cytoplasm | - | - | -
r_YOL140W_subunit_degradation | 549 H2O + 549 ATP + YOL140W_subunit → 549 H+ + 549 phosphate + 33 L-glutamate + 7 L-methionine + 36 L-alanine + 13 L-glutamine + 549 ADP + 19 L-aspartate + 32 L-glycine + 15 L-arginine + 20 L-asparagine + 25 L-serine + 6 L-cysteine + 12 L-histidine + 30 L-isoleucine + 15 L-proline + 26 L-threonine + 2 L-tryptophan + 12 L-tyrosine + 37 L-leucine + 37 L-lysine + 19 L-phenylalanine + 28 L-valine | cytoplasm | - | - | -
r_YOL143C_subunit_degradation | 219 H2O + 219 ATP + YOL143C_subunit → 219 H+ + 219 phosphate + 12 L-glutamate + 9 L-methionine + 16 L-alanine + 4 L-glutamine + 219 ADP + 9 L-aspartate + 16 L-glycine + 7 L-arginine + 6 L-asparagine + 7 L-serine + L-cysteine + 6 L-histidine + 15 L-isoleucine + 6 L-proline + 7 L-threonine + 3 L-tryptophan + 3 L-tyrosine + 12 L-leucine + 11 L-lysine + 5 L-phenylalanine + 15 L-valine | cytoplasm | - | - | -
r_YOR040W_subunit_degradation | 370 H2O + 370 ATP + YOR040W_subunit → 370 H+ + 370 phosphate + 17 L-glutamate + 10 L-methionine + 13 L-alanine + 10 L-glutamine + 370 ADP + 17 L-aspartate + 23 L-glycine + 16 L-arginine + 16 L-asparagine + 17 L-serine + 8 L-cysteine + 10 L-histidine + 19 L-isoleucine + 10 L-proline + 18 L-threonine + 3 L-tryptophan + 13 L-tyrosine + 25 L-leucine + 18 L-lysine + 9 L-phenylalanine + 14 L-valine | cytoplasm | - | - | -
r_YOR065W_subunit_degradation | 401 H2O + 401 ATP + YOR065W_subunit → 401 H+ + 401 phosphate + 18 L-glutamate + 7 L-methionine + 36 L-alanine + 7 L-glutamine + 401 ADP + 15 L-aspartate + 22 L-glycine + 16 L-arginine + 11 L-asparagine + 22 L-serine + 4 L-cysteine + 8 L-histidine + 10 L-isoleucine + 22 L-proline + 20 L-threonine + 6 L-tryptophan + 14 L-tyrosine + 25 L-leucine + 19 L-lysine + 12 L-phenylalanine + 16 L-valine | cytoplasm | - | - | -
r_YOR074C_subunit_degradation | 395 H2O + 395 ATP + YOR074C_subunit → 395 H+ + 395 phosphate + 15 L-glutamate + 11 L-methionine + 12 L-alanine + 11 L-glutamine + 395 ADP + 30 L-aspartate + 23 L-glycine + 18 L-arginine + 8 L-asparagine + 12 L-serine + 5 L-cysteine + 7 L-histidine + 19 L-isoleucine + 18 L-proline + 16 L-threonine + 4 L-tryptophan + 11 L-tyrosine + 29 L-leucine + 26 L-lysine + 18 L-phenylalanine + 12 L-valine | cytoplasm | - | - | -
r_YOR095C_subunit_degradation | 335 H2O + 335 ATP + YOR095C_subunit → 335 H+ + 335 phosphate + 17 L-glutamate + 2 L-methionine + 21 L-alanine + 9 L-glutamine + 335 ADP + 20 L-aspartate + 22 L-glycine + 11 L-arginine + 12 L-asparagine + 17 L-serine + 2 L-cysteine + 5 L-histidine + 21 L-isoleucine + 10 L-proline + 7 L-threonine + L-tryptophan + 7 L-tyrosine + 21 L-leucine + 21 L-lysine + 11 L-phenylalanine + 22 L-valine | cytoplasm | - | - | -
r_YOR099W_SP_degradation | 27 H2O + 27 ATP + YOR099W_sp → 27 H+ + 27 phosphate + 2 L-methionine + 2 L-alanine + L-glutamine + 27 ADP + L-glycine + L-serine + 2 L-isoleucine + 2 L-proline + L-tyrosine + 4 L-leucine + 4 L-lysine + L-valine | cytoplasm | - | - | -
r_YOR100C_subunit_degradation | 425 H2O + 425 ATP + YOR100C_subunit → 425 H+ + 425 phosphate + 12 L-glutamate + 8 L-methionine + 28 L-alanine + 12 L-glutamine + 425 ADP + 7 L-aspartate + 34 L-glycine + 10 L-arginine + 15 L-asparagine + 31 L-serine + 3 L-cysteine + 3 L-histidine + 21 L-isoleucine + 16 L-proline + 24 L-threonine + 2 L-tryptophan + 7 L-tyrosine + 28 L-leucine + 26 L-lysine + 18 L-phenylalanine + 23 L-valine | cytoplasm | - | - | -
r_YOR108W_subunit_degradation | 785 H2O + 785 ATP + YOR108W_subunit → 785 H+ + 785 phosphate + 42 L-glutamate + 13 L-methionine + 49 L-alanine + 20 L-glutamine + 785 ADP + 32 L-aspartate + 35 L-glycine + 30 L-arginine + 36 L-asparagine + 47 L-serine + 8 L-cysteine + 14 L-histidine + 39 L-isoleucine + 30 L-proline + 33 L-threonine + 7 L-tryptophan + 19 L-tyrosine + 43 L-leucine + 39 L-lysine + 22 L-phenylalanine + 47 L-valine | cytoplasm | - | - | -
r_YOR125C_subunit_degradation | 302 H2O + 302 ATP + YOR125C_subunit → 302 H+ + 302 phosphate + 15 L-glutamate + 5 L-methionine + 24 L-alanine + 10 L-glutamine + 302 ADP + 10 L-aspartate + 13 L-glycine + 13 L-arginine + 8 L-asparagine + 15 L-serine + 3 L-cysteine + 12 L-histidine + 15 L-isoleucine + 10 L-proline + 16 L-threonine + 3 L-tryptophan + 7 L-tyrosine + 21 L-leucine + 13 L-lysine + 8 L-phenylalanine + 13 L-valine | cytoplasm | - | - | -
r_YOR130C_subunit_degradation | 379 H2O + 379 ATP + YOR130C_subunit → 379 H+ + 379 phosphate + 14 L-glutamate + 3 L-methionine + 27 L-alanine + 11 L-glutamine + 379 ADP + 8 L-aspartate + 27 L-glycine + 8 L-arginine + 10 L-asparagine + 23 L-serine + 6 L-cysteine + 4 L-histidine + 23 L-isoleucine + 9 L-proline + 19 L-threonine + 4 L-tryptophan + 5 L-tyrosine + 28 L-leucine + 24 L-lysine + 19 L-phenylalanine + 21 L-valine | cytoplasm | - | - | -
r_YOR136W_subunit_degradation | 479 H2O + 479 ATP + YOR136W_subunit → 479 H+ + 479 phosphate + 19 L-glutamate + 5 L-methionine + 29 L-alanine + 7 L-glutamine + 479 ADP + 15 L-aspartate + 28 L-glycine + 18 L-arginine + 21 L-asparagine + 33 L-serine + 3 L-cysteine + 7 L-histidine + 29 L-isoleucine + 20 L-proline + 30 L-threonine + L-tryptophan + 9 L-tyrosine + 34 L-leucine + 20 L-lysine + 13 L-phenylalanine + 29 L-valine | cytoplasm | - | - | -
r_YOR142W_subunit_degradation | 427 H2O + 427 ATP + YOR142W_subunit → 427 H+ + 427 phosphate + 19 L-glutamate + 9 L-methionine + 32 L-alanine + 18 L-glutamine + 427 ADP + 13 L-aspartate + 35 L-glycine + 9 L-arginine + 6 L-asparagine + 19 L-serine + 3 L-cysteine + 6 L-histidine + 30 L-isoleucine + 18 L-proline + 24 L-threonine + 6 L-tyrosine + 22 L-leucine + 26 L-lysine + 15 L-phenylalanine + 20 L-valine | cytoplasm | - | - | -
r_YOR149C_SP_degradation | 27 H2O + 27 ATP + YOR149C_sp → 27 H+ + 27 phosphate + 3 L-methionine + L-alanine + L-glutamine + 27 ADP + 2 L-glycine + L-arginine + L-cysteine + L-isoleucine + 2 L-tryptophan + 3 L-tyrosine + 5 L-leucine + L-valine | cytoplasm | - | - | -
r_YOR176W_subunit_degradation | 510 H2O + 510 ATP + YOR176W_subunit → 510 H+ + 510 phosphate + 23 L-glutamate + 10 L-methionine + 25 L-alanine + 21 L-glutamine + 510 ADP + 18 L-aspartate + 21 L-glycine + 16 L-arginine + 16 L-asparagine + 32 L-serine + 3 L-cysteine + 7 L-histidine + 25 L-isoleucine + 22 L-proline + 25 L-threonine + 6 L-tryptophan + 16 L-tyrosine + 33 L-leucine + 33 L-lysine + 20 L-phenylalanine + 22 L-valine | cytoplasm | - | - | -
r_YOR190W_SP_degradation | 27 H2O + 27 ATP + YOR190W_sp → 27 H+ + 27 phosphate + L-methionine + 27 ADP + L-glycine + L-arginine + 2 L-asparagine + L-serine + L-cysteine + 4 L-threonine + 5 L-leucine + L-lysine + 2 L-phenylalanine + 2 L-valine | cytoplasm | - | - | -
r_YOR196C_subunit_degradation | 538 H2O + 538 ATP + YOR196C_subunit → 538 H+ + 538 phosphate + 26 L-glutamate + 12 L-methionine + 26 L-alanine + 9 L-glutamine + 538 ADP + 22 L-aspartate + 30 L-glycine + 33 L-arginine + 19 L-asparagine + 26 L-serine + 10 L-cysteine + 5 L-histidine + 16 L-isoleucine + 18 L-proline + 36 L-threonine + 5 L-tryptophan + 10 L-tyrosine + 35 L-leucine + 36 L-lysine + 10 L-phenylalanine + 31 L-valine | cytoplasm | - | - | -